One subsystem of AGORA2 Bacillus cereus VD102, a genome-scale metabolic model of Bacillus cereus VD102, version 2.01: 3 reactions and 5 genes.

1. 3alpha,7alpha,24-trihydroxy-5beta-cholestanoyl-CoA oxidoreductase (NAD)
   25(S)-trihydroxycoprostanoyl-CoA + Nicotinamide adenine dinucleotide <=> 3a,7a-Dihydroxy-5b-24-oxocholestanoyl-CoA + proton + Nicotinamide adenine dinucleotide - reduced  (cytosol)
   Genes: WP_000486343.1 or IIK_RS26855

2. 11-Deoxycorticosterone ketol-isomerase
   11-deoxycorticosterone <=> 20-Hydroxy-3-oxopregn-4-en-21-al  (cytosol)
   Genes: WP_000859470.1 or IIK_RS08920

3. ergosterol:NADP+ D24(241)-oxidoreductase
   Ergosterol + Nicotinamide adenine dinucleotide phosphate <=> Ergosta-5,7,22,24,(28)-tetraen-3beta-ol + proton + Nicotinamide adenine dinucleotide phosphate - reduced  (cytosol)
   Genes: WP_000008039.1

Subsystem: Steroid metabolism